Pathway: Phenylalanine, tyrosine and tryptophan biosynthesis - Paraburkholderia sp. PGU19
KEGG pathway papg00400
Organism: Paraburkholderia sp. PGU19 (Prokaryotes > Bacteria > Betaproteobacteria > Burkholderiales)
The steps and any description are KEGG's general ones. This genome's genes are matched to them by orthology.
Only part of this genome's gene assignments is listed here.
Class: Metabolism > Amino acid metabolism

Reactions:
- Phosphoenolpyruvate + D-Erythrose 4-phosphate => 2-Dehydro-3-deoxy-D-arabino-heptonate 7-phosphate. Phosphoenolpyruvate + D-Erythrose 4-phosphate + H2O <=> 2-Dehydro-3-deoxy-D-arabino-heptonate 7-phosphate + Orthophosphate (R01826, EC 2.5.1.54). Catalysed by 3-deoxy-7-phosphoheptulonate synthase: aroG (PPGU19_028810).
- 2-Dehydro-3-deoxy-D-arabino-heptonate 7-phosphate => 3-Dehydroquinate. 2-Dehydro-3-deoxy-D-arabino-heptonate 7-phosphate <=> 3-Dehydroquinate + Orthophosphate (R03083, EC 4.2.3.4). Catalysed by 3-dehydroquinate synthase: aroB (PPGU19_031730).
- 3-Dehydroquinate <=> 3-Dehydroshikimate. 3-Dehydroquinate <=> 3-Dehydroshikimate + H2O (R03084, EC 4.2.1.10). Catalysed by 3-dehydroquinate dehydratase II: aroQ_1 (PPGU19_029990).
- Chorismate => Anthranilate. Chorismate + Ammonia <=> Anthranilate + Pyruvate + H2O (R00985, EC 4.1.3.27). Catalysed by anthranilate synthase component I: trpE (PPGU19_030720); anthranilate synthase component II: trpG (PPGU19_030730).
- Chorismate => Anthranilate. Chorismate + L-Glutamine <=> Anthranilate + Pyruvate + L-Glutamate (R00986, EC 4.1.3.27). Catalysed by anthranilate synthase component I: trpE; anthranilate synthase component II: trpG.
- Phenylpyruvate <=> L-Phenylalanine. L-Phenylalanine + 2-Oxoglutarate <=> Phenylpyruvate + L-Glutamate (R00694, EC 2.6.1.9). Catalysed by histidinol-phosphate aminotransferase: hisC1 (PPGU19_003260), hisC2_1 (PPGU19_008950), hisC2_2 (PPGU19_031350).
- 3-(4-Hydroxyphenyl)pyruvate <=> L-Tyrosine. L-Tyrosine + 2-Oxoglutarate <=> 3-(4-Hydroxyphenyl)pyruvate + L-Glutamate (R00734, EC 2.6.1.9). Catalysed by histidinol-phosphate aminotransferase: hisC1, hisC2_1, hisC2_2.
